One subsystem of KBase model GCF_000191045.1, a genome-scale metabolic model of Desulfurobacterium thermolithotrophum DSM 11699: 13 reactions and 15 genes.
The model file names no subsystems; reactions are grouped by the subsystem or pathway that their identifiers have in BiGG, VMH, KEGG or MetaCyc, so a group may be only a fragment of its pathway.

1. ATP:pyruvate 2-O-phosphotransferase, EC 2.7.1.40
   ATP + Pyruvate <=> ADP + Phosphoenolpyruvate + H+  (cytosol)
   Genes: DESTER_RS06735 and DESTER_RS02150 and DESTER_RS06740

2. 2-phospho-D-glycerate hydro-lyase (phosphoenolpyruvate-forming), EC 4.2.1.11
   2-Phospho-D-glycerate <=> H2O + Phosphoenolpyruvate  (cytosol)
   Genes: DESTER_RS03950

3. D-Glyceraldehyde-3-phosphate:NAD+ oxidoreductase(phosphorylating), EC 1.2.1.12, 1.2.1.59
   NAD + Phosphate + Glyceraldehyde3-phosphate <=> NADH + H+ + 1,3-Bisphospho-D-glycerate  (cytosol)
   Genes: DESTER_RS05680

4. ATP:3-phospho-D-glycerate 1-phosphotransferase, EC 2.7.2.3
   ATP + 3-Phosphoglycerate <=> ADP + 1,3-Bisphospho-D-glycerate  (cytosol)
   Genes: DESTER_RS00615

5. D-glyceraldehyde-3-phosphate aldose-ketose-isomerase, EC 5.3.1.1
   Glyceraldehyde3-phosphate <=> Glycerone-phosphate  (cytosol)
   Genes: DESTER_RS03025

6. 2-Phospho-D-glycerate 2,3-phosphomutase, EC 5.4.2.1, 5.4.2.11, 5.4.2.12
   2-Phospho-D-glycerate <=> 3-Phosphoglycerate  (cytosol)
   Genes: DESTER_RS01320 or DESTER_RS03000

7. Ethanol:NAD+ oxidoreductase, EC 1.1.1.1, 1.1.1.71
   NAD + Ethanol <=> NADH + H+ + Acetaldehyde  (cytosol)
   Genes: DESTER_RS04925

8. Acetaldehyde:NAD+ oxidoreductase, EC 1.2.1.3, 1.2.1.5
   H2O + NAD + Acetaldehyde => NADH + Acetate + 2 H+  (cytosol)
   Genes: DESTER_RS01620

9. Acetate:CoA ligase (AMP-forming), EC 6.2.1.1
   ATP + CoA + Acetate <=> PPi + AMP + Acetyl-CoA + H+  (cytosol)
   Genes: DESTER_RS01405

10. alpha-D-Glucose 6-phosphate ketol-isomerase, EC 5.1.3.15, 5.3.1.9
   D-glucose-6-phosphate <=> beta-D-Glucose 6-phosphate  (cytosol)
   Genes: DESTER_RS01340

11. beta-D-Glucose 6-phosphate ketol-isomerase, EC 5.3.1.9
   beta-D-Glucose 6-phosphate <=> D-fructose-6-phosphate  (cytosol)
   Genes: DESTER_RS01340

12. pyruvate:thiamin diphosphate acetaldehydetransferase (decarboxylating), EC 1.2.4.1, 2.2.1.6, 4.1.1.1
   Pyruvate + TPP + H+ => CO2 + 2-Hydroxyethyl-ThPP  (cytosol)
   Genes: DESTER_RS03150 and DESTER_RS03145

13. alpha-D-Glucose 1-phosphate 1,6-phosphomutase, EC 5.4.2.2, 5.4.2.5
   D-glucose-6-phosphate => Glucose-1-phosphate  (cytosol)

Subsystem: Glycolysis / Gluconeogenesis